Glyoxylate and dicarboxylate metabolism in Brevibacillus massiliensis
Subsystem of 1118054.3 (emmamglass/ProbioticsAndWomensHealth), a genome-scale metabolic model of Brevibacillus massiliensis. It holds 17 reactions and 45 genes.
The model file names no subsystems; reactions are grouped by the subsystem or pathway that their identifiers have in BiGG, VMH, KEGG or MetaCyc, so a group may be only a fragment of its pathway.
The model names genes by KEGG entries, such as hpk:Hprae_0109. These are probably homologs, not this organism's own genes.

- (R)-3-Hydroxybutanoyl-CoA <-> H2O + Crotonyl-CoA in the cytosol. (3R)-3-Hydroxybutanoyl-CoA hydro-lyase (EC 4.2.1.55), encoded by hpk:Hprae_0109 or apak:AP3564_00310 or gjf:M493_04540 or dku:Desku_0341.
- Ethylmalonyl-CoA <-> (2R)-ethylmalonyl-CoA in the cytosol. (2S)-ethylmalonyl-CoA epimerase (EC 5.1.99.1), encoded by kbs:EPA93_17150 or ase:ACPL_7419.
- 4-Hydroxy-2-oxoglutarate <-> Pyruvate + Glyoxalate in the cytosol. 2-Keto-4-Hydroxyglutaric Aldolase (EC 4.1.3.16, 4.1.3.42), encoded by lmt:LMRG_01116 or pvo:PVOR_23729.
- NADP + Glycolate <-> NADPH + Glyoxalate + H+ in the cytosol. Glyoxylate Reductase (Nadp+) (EC 1.1.1.26, 1.1.1.79), encoded by pbut:DTO10_26610 or pbut:DTO10_21965 or baci:B1NLA3E_11100.
- D-threo-Isocitric acid <-> Succinate + Glyoxalate in the cytosol. ICL (EC 4.1.3.1), encoded by blr:BRLA_c000340.
- NAD + Glycolate <-> NADH + Glyoxalate + H+ in the cytosol. Glycolate dehydrogenase (NAD) (EC 1.1.1.26, 1.1.1.29, 1.1.99.14), encoded by anx:ACH33_13550.
- NADP + Glycerate <-> Tartronate semialdehyde + NADPH + H+ in the cytosol. (R)-Glycerate:NADP+ oxidoreductase (EC 1.1.1.60), encoded by gjf:M493_17100.
- NAD + Glycerate <-> NADH + H+ + Tartronate semialdehyde in the cytosol. 2-Hydroxy-3-Oxopropionate Reductase (EC 1.1.1.60), encoded by gjf:M493_17100.
- Tartrate + NAD <-> Oxaloglycolate + NADH + H+ in the cytosol. tartrate dehydrogenase (EC 1.1.1.93), encoded by keb:GXN75_04315 or bfm:BP422_23820.
- meso-Tartrate + NAD <-> NADH + H+ + Oxaloglycolate in the cytosol. meso-Tartaric acid:NAD+ oxidoreductase (EC 1.1.1.93), encoded by keb:GXN75_04315 or bfm:BP422_23820.
- 2-Phosphoglycolate + H2O -> Phosphate + Glycolate in the cytosol. Phosphoglycolate Phosphatase, Glyoxysomal (EC 3.1.3.18), encoded by bbe:BBR47_01840 or oih:OB1713 or pasa:BAOM_0986 or cola:DBO93_12600 or tum:CBW65_14445 or aap:NT05HA_1948.
- Glycolate + O2 -> Glyoxalate + H2O2 in the cytosol. (S)-2-Hydroxy-Acid Oxidase (EC 1.1.3.15), encoded by anx:ACH33_16120 or lfb:C1X05_14510 or anx:ACH33_09795 or pnp:IJ22_33420 or anx:ACH33_09790 or pnp:IJ22_33410 or bts:Btus_1991 or anx:ACH33_09785.
- 10-Formyltetrahydrofolate + H2O <-> Formate + H+ + Tetrahydrofolate in the cytosol. Formyltetrahydrofolate Hydrolase (EC 3.5.1.10), encoded by bagr:BA6348_21345 or bfm:BP422_20570.
- NAD + Formate -> NADH + CO2 in the cytosol. Nad+ Oxidoreductase (EC 1.17.1.9, 1.2.1.2), encoded by hlr:HALLA_02570 or asoc:CB4_02651.
- Tetrahydrofolate + NAD + Glycine <-> 5-10-Methylenetetrahydrofolate + NADH + CO2 + NH3 in the cytosol. Aminomethyltransferase (EC 1.4.4.2, 1.8.1.4, 2.1.2.10), encoded by blr:BRLA_c041690 or bfm:BP422_06685 or bfm:BP422_11595 or anx:ACH33_03880 or bfm:BP422_06690 or bagr:BA6348_17595 or bbe:BBR47_23680 or ppsc:EHS13_25400.
- Oxalate + H+ -> CO2 + Formate in the cytosol. Oxalate Decarboxylase (EC 4.1.1.2), encoded by pami:JCM7686_pAMI6p025 or pib:BBD41_26650.
- 2 H2O2 -> 2 H2O + O2 in the cytosol. CAT (EC 1.11.1.21, 1.11.1.6), encoded by pow:IJ21_45190.